Organism: Homo sapiens
Category: Metabolic

Summary:
A triglyceride (TG, triacylglycerol, TAG, or triacylglyceride) is an ester derived from glycerol and three fatty acids. Triglycerides are the main constituents of body fat in humans and other animals, as well as vegetable fat. They are also present in the blood to enable the bidirectional transference of adipose fat and blood glucose from the liver, and are a major component of human skin oils. (Wikipedia) De novo biosynthesis of triglycerides is also known as the phosphatidic acid pathway, and it is mainly associated with the liver and adipose tissue. All membrane-localized enzymes are coloured dark green in the image. First, dihydroxyacetone phosphate (or glycerone phosphate) from glycolysis is used by the cytosolic enzyme glycerol-3-phosphate dehydrogenase [NAD(+)] to synthesize sn-glycerol 3-phosphate. Second, the mitochondrial outer membrane enzyme glycerol-3-phosphate acyltransferase esterifies an acyl-group to the sn-1 position of sn-glycerol 3-phosphate to form 1-acyl-sn-glycerol 3-phosphate (lysophosphatidic acid or LPA). The next three steps are localized to the endoplasmic reticulum membrane. The enzyme 1-acyl-sn-glycerol-3-phosphate acyltransferase converts LPA into phosphatidic acid (1,2-diacyl-sn-glycerol 3-phosphate) by esterifying an acyl-group to the sn-2 position of the glycerol backbone. Next, magnesium-dependent phosphatidate phosphatase catalyzes the conversion of phosphatidic acid into diacylglycerol. Last, the enzyme diacylglycerol O-acyltransferase synthesizes triacylglycerol from diacylglycerol and a fatty acyl-CoA.

Proteins:
Glycerol-3-phosphate acyltransferase 1, mitochondrial (GPAM, Q9HCL2); Glycerol-3-phosphate dehydrogenase [NAD(+)], cytoplasmic (GPD1, P21695); 1-acyl-sn-glycerol-3-phosphate acyltransferase alpha (AGPAT1, Q99943); Diacylglycerol O-acyltransferase 1 (DGAT1, O75907); Phosphatidate phosphatase LPIN1 (LPIN1, Q14693)

Metabolites:
Clupanodonoyl-CoA; Coenzyme A; DG(20:5(5Z,8Z,11Z,14Z,17Z)/18:1(11Z)/0:0); Dihydroxyacetone phosphate; Eicosapentaenoyl-CoA; Glycerol 3-phosphate; Hydrogen Ion; LPA(20:5(5Z,8Z,11Z,14Z,17Z)/0:0); NAD; NADH; PA(20:5(5Z,8Z,11Z,14Z,17Z)/18:1(11Z)); Phosphate; TG(20:5(5Z,8Z,11Z,14Z,17Z)/18:1(11Z)/22:5(7Z,10Z,13Z,16Z,19Z)); Water; cis-Vaccenoyl-CoA

Steps:
1. NADH + Dihydroxyacetone phosphate + Hydrogen Ion => NAD + Glycerol 3-phosphate; catalysed by Glycerol-3-phosphate dehydrogenase [NAD(+)], cytoplasmic (GPD1)
2. Eicosapentaenoyl-CoA + Glycerol 3-phosphate => Coenzyme A + LPA(20:5(5Z,8Z,11Z,14Z,17Z)/0:0); catalysed by Glycerol-3-phosphate acyltransferase 1, mitochondrial (GPAM)
3. LPA(20:5(5Z,8Z,11Z,14Z,17Z)/0:0) + cis-Vaccenoyl-CoA => Coenzyme A + PA(20:5(5Z,8Z,11Z,14Z,17Z)/18:1(11Z)); catalysed by 1-acyl-sn-glycerol-3-phosphate acyltransferase alpha (AGPAT1)
4. Water + PA(20:5(5Z,8Z,11Z,14Z,17Z)/18:1(11Z)) => DG(20:5(5Z,8Z,11Z,14Z,17Z)/18:1(11Z)/0:0) + Phosphate; catalysed by Phosphatidate phosphatase LPIN1 (LPIN1)
5. Clupanodonoyl-CoA + DG(20:5(5Z,8Z,11Z,14Z,17Z)/18:1(11Z)/0:0) => Coenzyme A + TG(20:5(5Z,8Z,11Z,14Z,17Z)/18:1(11Z)/22:5(7Z,10Z,13Z,16Z,19Z)); catalysed by Diacylglycerol O-acyltransferase 1 (DGAT1)

Linked pathways:
Glycolysis via Dihydroxyacetone phosphate

References:
PMID 18238778, PMID 21873652, PMID 16214399, PMID 8944226, PMID 24549054, PMID 7772607, PMID 14702039, PMID 17974005

Pathway: De Novo Triacylglycerol Biosynthesis TG(20:5(5Z,8Z,11Z,14Z,17Z)/18:1(11Z)/22:5(7Z,10Z,13Z,16Z,19Z)) (SMP0026039, PW026914)